One subsystem of Lactobacillus helveticus CIRM-BIA 103 (Tjmoutinho/Lactobacillus), a genome-scale metabolic model of Lactobacillus helveticus: 37 reactions and 37 genes.
The model file names no subsystems; reactions are grouped by the subsystem or pathway that their identifiers have in BiGG, VMH, KEGG or MetaCyc, so a group may be only a fragment of its pathway.

1. ATP:CMP phosphotransferase, EC 2.7.4.14, 2.7.4.25
   ATP + CMP + H+ <-> ADP + CDP  (cytosol)
   Genes: 1226332_._3_._peg_._693

2. 2'-Deoxycytidine diphosphate:oxidized-thioredoxin 2'-oxidoreductase, EC 1.17.4.1
   CDP + trdrd -> H2O + dCDP + trdox  (cytosol)
   Genes: 1226332_._3_._peg_._1539 and 1226332_._3_._peg_._1540 and 1226332_._3_._peg_._1541

3. ATP:dCMP phosphotransferase, EC 2.7.4.14, 2.7.4.25
   ATP + H+ + dCMP <-> ADP + dCDP  (cytosol)
   Genes: 1226332_._3_._peg_._693

4. NADPH:oxidized-thioredoxin oxidoreductase, EC 1.6.4.5, 1.8.1.9
   NADPH + H+ + trdox <-> NADP + trdrd  (cytosol)
   Genes: 1226332_._3_._peg_._503 or 1226332_._3_._peg_._908

5. 2'-Deoxyuridine 5'-triphosphate:oxydized-thioredoxin 2'-oxidoreductase, EC 1.17.4.2
   CTP + trdrd -> H2O + dCTP + trdox  (cytosol)
   Genes: 1226332_._3_._peg_._1004

6. 2'-Deoxyuridine 5'-triphosphate:oxydized-thioredoxin 2'-oxidoreductase, EC 1.17.4.2
   UTP + trdrd -> H2O + dUTP + trdox  (cytosol)
   Genes: 1226332_._3_._peg_._1004

7. dUTP nucleotidohydrolase, EC 3.6.1.19, 3.6.1.23
   H2O + dUTP -> PPi + 2 H+ + dUMP  (cytosol)
   Genes: 1226332_._3_._peg_._1026

8. ATP:deoxyuridine 5'-phosphotransferase, EC 2.7.1.21
   ATP + Deoxyuridine <-> ADP + H+ + dUMP  (cytosol)
   Genes: 1226332_._3_._peg_._183

9. ATP:dUMP phosphotransferase, EC 2.7.4.4, 2.7.4.9
   ATP + H+ + dUMP <-> ADP + dUDP  (cytosol)
   Genes: 1226332_._3_._peg_._611

10. 2'-Deoxyuridine 5'-monophosphate phosphohydrolase, EC 3.1.3.5
   H2O + dUMP -> Phosphate + Deoxyuridine  (cytosol)
   Genes: 1226332_._3_._peg_._1101 or 1226332_._3_._peg_._1437

11. deoxyuridine:orthophosphate 2-deoxy-D-ribosyltransferase, EC 2.4.2.1, 2.4.2.23, 2.4.2.3
   Phosphate + Deoxyuridine <-> Uracil + deoxyribose-1-phosphate  (cytosol)
   Genes: 1226332_._3_._peg_._159

12. uracil hydro-lyase (adding D-ribose 5-phosphate;pseudouridine-5'-phosphate-forming), EC 3.2.-.-, 4.2.1.70
   Uracil + ribose-5-phosphate -> H2O + Pseudouridine 5'-phosphate  (cytosol)
   Genes: 1226332_._3_._peg_._1884 and 1226332_._3_._peg_._2103 and 1226332_._3_._peg_._690

13. UMP:diphosphate phospho-alpha-D-ribosyltransferase, EC 2.4.2.9
   Uracil + PRPP -> PPi + H+ + UMP  (cytosol)
   Genes: (1226332_._3_._peg_._1612 or 1226332_._3_._peg_._1938) and 1226332_._3_._peg_._179

14. Uridine 5'-monophosphate phosphohydrolase, EC 3.1.3.5
   H2O + UMP -> Phosphate + Uridine  (cytosol)
   Genes: 1226332_._3_._peg_._1101 or 1226332_._3_._peg_._1437

15. Uridine:phosphate alpha-D-ribosyltransferase, EC 2.4.2.2, 2.4.2.3
   Phosphate + Uridine <-> Uracil + Ribose 1-phosphate  (cytosol)
   Genes: 1226332_._3_._peg_._159 or 1226332_._3_._peg_._1322

16. Cytidine:orthophosphate alpha-D-ribosyltransferase, EC 2.4.2.2
   Phosphate + Cytidine <-> Cytosine + Ribose 1-phosphate  (cytosol)
   Genes: 1226332_._3_._peg_._159

17. ATP:UMP phosphotransferase, EC 2.7.4.14, 2.7.4.22, 2.7.4.4
   ATP + H+ + UMP <-> ADP + UDP  (cytosol)
   Genes: 1226332_._3_._peg_._762 or 1226332_._3_._peg_._611

18. 5,10-Methylenetetrahydrofolate:dUMP C-methyltransferase, EC 2.1.1.45
   5-10-Methylenetetrahydrofolate + dUMP -> dTMP + Dihydrofolate  (cytosol)
   Genes: 1226332_._3_._peg_._84

19. Thymidylate 5'-phosphohydrolase, EC 3.1.3.35, 3.1.3.5
   H2O + dTMP -> Phosphate + Thymidine  (cytosol)
   Genes: 1226332_._3_._peg_._1101 or 1226332_._3_._peg_._1437

20. ATP:thymidine 5'-phosphotransferase, EC 2.7.1.21
   ATP + Thymidine <-> ADP + H+ + dTMP  (cytosol)
   Genes: 1226332_._3_._peg_._183

21. ATP:dTMP phosphotransferase, EC 2.7.4.12, 2.7.4.13, 2.7.4.9
   ATP + H+ + dTMP <-> ADP + dTDP  (cytosol)
   Genes: 1226332_._3_._peg_._1976

22. 2'-Deoxyuridine 5'-diphosphate:oxidized-thioredoxin 2'-oxidoreductase, EC 1.17.4.1
   UDP + trdrd -> H2O + dUDP + trdox  (cytosol)
   Genes: 1226332_._3_._peg_._1539 and 1226332_._3_._peg_._1540 and 1226332_._3_._peg_._1541

23. 2'-Deoxycytidine 5'-monophosphate phosphohydrolase, EC 3.1.3.-, 3.1.3.5
   H2O + dCMP -> Phosphate + Deoxycytidine  (cytosol)
   Genes: 1226332_._3_._peg_._1101 or 1226332_._3_._peg_._1437

24. Deoxycytidine aminohydrolase, EC 3.5.4.14, 3.5.4.5
   H2O + H+ + Deoxycytidine -> NH3 + Deoxyuridine  (cytosol)
   Genes: 1226332_._3_._peg_._1636 or 1226332_._3_._peg_._619

25. dCMP aminohydrolase, EC 3.5.4.12
   H2O + H+ + dCMP -> NH3 + dUMP  (cytosol)
   Genes: 1226332_._3_._peg_._1827

26. Orotidine-5'-phosphate:diphosphate phospho-alpha-D-ribosyl-transferase, EC 2.4.2.10
   PRPP + Orotate -> PPi + H+ + Orotidylic acid  (cytosol)
   Genes: 1226332_._3_._peg_._1935 or 1226332_._3_._peg_._816

27. orotidine-5'-phosphate carboxy-lyase (UMP-forming), EC 4.1.1.23
   H+ + Orotidylic acid -> CO2 + UMP  (cytosol)
   Genes: 1226332_._3_._peg_._1936

28. (S)-Dihydroorotate amidohydrolase, EC 3.5.2.3
   H2O + S-Dihydroorotate <-> H+ + N-Carbamoyl-L-aspartate  (cytosol)
   Genes: 1226332_._3_._peg_._1940

29. 2',3'-Cyclic CMP 3'-nucleotidohydrolase, EC 3.1.4.16
   H2O + 2',3'-Cyclic CMP -> H+ + 3'-CMP  (cytosol)
   Genes: 1226332_._3_._peg_._680

30. Cytidine-5'-monophosphate phosphohydrolase, EC 3.1.3.5, 3.1.3.91
   H2O + CMP -> Phosphate + Cytidine  (cytosol)
   Genes: 1226332_._3_._peg_._1101 or 1226332_._3_._peg_._1437

31. ITP:cytidine 5'-phosphotransferase, EC 2.7.1.48
   ITP + Cytidine <-> CMP + H+ + IDP  (cytosol)
   Genes: 1226332_._3_._peg_._693

32. Cytidine aminohydrolase, EC 3.5.4.5
   H2O + H+ + Cytidine -> NH3 + Uridine  (cytosol)
   Genes: 1226332_._3_._peg_._1636 or 1226332_._3_._peg_._619

33. 2',3'-Cyclic UMP 3'-nucleotidohydrolase, EC 3.1.4.16
   H2O + 2',3'-Cyclic UMP -> H+ + 3'-UMP  (cytosol)
   Genes: 1226332_._3_._peg_._680

34. UTP:L-glutamine amido-ligase (ADP-forming), EC 6.3.4.2
   H2O + ATP + L-Glutamine + UTP -> ADP + Phosphate + L-Glutamate + CTP + 2 H+  (cytosol)
   Genes: 1226332_._3_._peg_._1367

35. UTP:ammonia ligase(ADP-forming), EC 6.3.4.2
   ATP + NH3 + UTP <-> ADP + Phosphate + CTP + 2 H+  (cytosol)
   Genes: 1226332_._3_._peg_._1367

36. hydrogen-carbonate:L-glutamine amido-ligase (ADP-forming, carbamate-phosphorylating), EC 6.3.5.5
   H2O + 2 ATP + L-Glutamine + H2CO3 -> 2 ADP + Phosphate + L-Glutamate + 2 H+ + Carbamoylphosphate  (cytosol)
   Genes: (1226332_._3_._peg_._1941 or 1226332_._3_._peg_._2102) and (1226332_._3_._peg_._1942 or 1226332_._3_._peg_._2101)

37. Carbamoyl-phosphate:L-aspartate carbamoyltransferase, EC 2.1.3.2
   L-Aspartate + Carbamoylphosphate -> Phosphate + H+ + N-Carbamoyl-L-aspartate  (cytosol)
   Genes: 1226332_._3_._peg_._1939

Subsystem: Pyrimidine metabolism